One subsystem of Lreu_draft_3_refined_part01 (Lactobacillus_reuteri_MM41A_GEM), a genome-scale metabolic model of Limosilactobacillus reuteri: 3 reactions and 6 genes.
The model file names no subsystems; reactions are grouped by the subsystem or pathway that their identifiers have in BiGG, VMH, KEGG or MetaCyc, so a group may be only a fragment of its pathway.

1. Aldose reductase (methylglyoxal), EC 1.1.1.-
   H+ + Methylglyoxal + NADPH => Acetol cytosol + NADP+  (cytosol)
   Genes: MBLCLPDI_01445 or MBLCLPDI_02063 or b0207_missing or b3001_missing or MBLCLPDI_02000
   Rhea 27986, 27987; KEGG R02528; MetaNetX MNXR95788

2. Aldose reductase (methylglyoxal) (nadh)
   H+ + Methylglyoxal + NADH => Acetol cytosol + NAD+  (cytosol)
   Genes: MBLCLPDI_01390

3. D-Lactaldehyde:NAD+ 1-oxidoreductase, EC 1.1.1.79, 1.1.1.78
   H+ + Methylglyoxal + NADH => D-Lactaldehyde + NAD+  (cytosol)
   Genes: MBLCLPDI_02000
   Rhea 24530, 24529; KEGG R02527; MetaNetX MNXR101008

Genes: MBLCLPDI_01445, MBLCLPDI_02063, b0207_missing, b3001_missing, MBLCLPDI_02000, MBLCLPDI_01390

Subsystem: Methylglyoxal Metabolism